One subsystem of EMBL GEMs Mesoflavibacter zeaxanthinifaciens DSM 18436, a genome-scale metabolic model of Mesoflavibacter zeaxanthinifaciens DSM 18436: 3 reactions and 1 gene.
The model file names no subsystems; reactions are grouped by the subsystem or pathway that their identifiers have in BiGG, VMH, KEGG or MetaCyc, so a group may be only a fragment of its pathway.

1. Galactose 1 phosphate uridylyltransferase, EC 2.7.7.64
   Alpha-D-Galactose 1-phosphate + H+ + UTP <-> Diphosphate + UDPgalactose  (cytosol)

2. Beta-glucuronidase (tryptophanyl)
   H2O + Tryptophanyl-beta-D-glucuronide -> D-Glucuronate + H+ + L-Tryptophan  (cytosol)
   Genes: WP_027879164.1

3. Glucuronosyltransferase (tryptophanyl)
   L-Tryptophan + UDP-D-glucuronate <-> UDP + Tryptophanyl-beta-D-glucuronide  (cytosol)

Subsystem: Galactose metabolism